iTgon (maureencarey/paradigm): Nucleotide Salvage Pathway
Organism: an organism or community that the file does not name
5 reactions.
The model file names no subsystems; reactions are grouped by the subsystem or pathway that their identifiers have in BiGG, VMH, KEGG or MetaCyc, so a group may be only a fragment of its pathway.

1. Cytidylate kinase (CMP) (CYTK1), EC 2.7.4.25, 2.7.4.14
   ATP + CMP → ADP + CDP  (cytoplasm)

2. Nucleoside-diphosphate kinase (ATP:CDP) (NDPK3), EC 2.7.4.6
   ATP + CDP → ADP + CTP  (cytoplasm)

3. Pyruvate kinase(4) (PYK4), EC 2.7.1.40
   CDP + H+ + Phosphoenolpyruvate → CTP + Pyruvate  (cytoplasm)

4. Adenylate kinase (ADK1), EC 2.7.4.3
   AMP + ATP ⇌ 2 ADP  (cytoplasm)

5. Adenosine kinase (ADNK1), EC 2.7.1.74, 2.7.1.20
   Adenosine + ATP → ADP + AMP + H+  (cytoplasm)